Acarbose and validamycin biosynthesis - Escherichia coli O157:H7 EDL933 (EHEC)
KEGG pathway ece00525
Organism: Escherichia coli O157:H7 EDL933 (EHEC) (Prokaryotes > Bacteria > Enterobacteria > Escherichia)
Derived from the reference map by orthology, which does not show that the pathway is active here.
Class: Metabolism > Biosynthesis of other secondary metabolites

[Reactions]
- D-Glucose 1-phosphate => dTDP-glucose. dTTP + D-Glucose 1-phosphate <=> Diphosphate + dTDP-glucose (R02328, EC 2.7.7.24). Catalysed by glucose-1-phosphate thymidylyltransferase: rffH (Z5300).
- dTDP-glucose => dTDP-4-oxo-6-deoxy-D-glucose. dTDP-glucose <=> dTDP-4-oxo-6-deoxy-D-glucose + H2O (R06513, EC 4.2.1.46). Catalysed by dTDP-glucose 4,6-dehydratase: rffG (Z5299).
